A KEGG organism pathway
Organism: Sporosarcina sp. PTS2304 (Prokaryotes > Bacteria > Bacilli > Sporosarcina)
Derived from the reference map by orthology, which does not show that the pathway is active here.
Only part of this genome's gene assignments is listed here.

Reactions
  Glycerol => sn-Glycerol 3-phosphate. ATP + Glycerol <=> ADP + sn-Glycerol 3-phosphate (R00847, EC 2.7.1.30). Catalysed by glycerol kinase: glpK (DV702_16375).
  Acyl phosphate + sn-Glycerol 3-phosphate => 1-Acyl-sn-glycerol 3-phosphate. Acyl phosphate + sn-Glycerol 3-phosphate <=> 1-Acyl-sn-glycerol 3-phosphate + Orthophosphate (R12241, EC 2.3.1.275). Catalysed by acyl phosphate:glycerol-3-phosphate acyltransferase: plsY (DV702_05090).
  1,2-Diacyl-sn-glycerol => Phosphatidate. ATP + 1,2-Diacyl-sn-glycerol <=> ADP + Phosphatidate (R02240, EC 2.7.1.107). Catalysed by diacylglycerol kinase (ATP): DV702_10190.
  Diglucosyldiacylglycerol => Glycerophosphoglycoglycerolipid. Phosphatidylglycerol + Diglucosyldiacylglycerol <=> 1,2-Diacyl-sn-glycerol + Glycerophosphoglycoglycerolipid (R05081, EC 2.7.8.20). Catalysed by lipoteichoic acid synthase: DV702_04245.
  alpha-Kojibiosyldiacylglycerol => Glycerophosphoglycoglycerolipid. Phosphatidylglycerol + alpha-Kojibiosyldiacylglycerol <=> 1,2-Diacyl-sn-glycerol + Glycerophosphoglycoglycerolipid (R10849, EC 2.7.8.20). Catalysed by lipoteichoic acid synthase: DV702_04245.
  D-Glyceraldehyde <=> D-Glycerate. D-Glyceraldehyde + NAD+ + H2O <=> D-Glycerate + NADH + H+ (R01752, EC 1.2.1.3). Catalysed by aldehyde dehydrogenase (NAD+): DV702_01725, DV702_05140, DV702_05145.

This pathway is Glycerolipid metabolism - Sporosarcina sp. PTS2304.
KEGG pathway spos00561
Class: Metabolism > Lipid metabolism
